Bifidobacterium longum infantis ATCC 15697 (SysBioengLab/iLR578): Alanine and aspartate metabolism
Organism: Bifidobacterium longum subsp. infantis
8 reactions and 14 genes.

- L-alanine <-> D-alanine in the cytosol. Alanine Racemase (EC 5.1.1.1), encoded by Blon_1997.
- 2 D-alanine + ATP -> ADP + D-Alanyl-D-alanine + H+ + phosphate in the cytosol. D-alanine--D-alanine ligase (EC 6.3.2.4), encoded by Blon_0320.
- L-aspartate(1-) + ATP + L-citrulline <-> AMP + N(omega)-(L-Arginino)succinate + H+ + Diphosphate in the cytosol. argininosuccinate synthase, reversible (EC 6.3.4.5), encoded by Blon_1875.
- N(omega)-(L-Arginino)succinate <-> L-argininium(1+) + Fumarate in the cytosol. Argininosuccinate Lyase (EC 4.3.2.1), encoded by Blon_1874 or Blon_0681.
- L-aspartate(1-) + ATP + L-glutamine + H2O -> AMP + L-asparagine + L-glutamate(1-) + H+ + Diphosphate in the cytosol. Asparagine Synthase (Glutamine-Hydrolysing) (EC 6.3.5.4), no gene assigned.
- 2-Oxoglutarate + L-aspartate(1-) <-> L-glutamate(1-) + Oxaloacetate in the cytosol. Aspartate Transaminase (EC 2.6.1.1), encoded by Blon_1439 or Blon_1937 or Blon_1992 or Blon_2297 or Blon_0491 or Blon_0602.
- L-aspartate(1-) + ATP + Ammonium -> AMP + L-asparagine + H+ + Diphosphate in the cytosol. asparagine synthetase (EC 6.3.1.1), no gene assigned.
- L-aspartate(1-) -> Fumarate + Ammonium in the cytosol. L-aspartase (EC 4.3.1.1), encoded by ((Blon_0164 and Blon_0165) or (Blon_0327).